A KEGG organism pathway
Organism: Corynebacterium glucuronolyticum (Prokaryotes > Bacteria > Actinomycetota > Corynebacterium)
Projected from a reference pathway through KEGG orthologs, so not all of it need apply to this organism.

Reaction sequence 1:
1) Pyruvate => (S)-2-Acetolactate. (S)-2-Acetolactate + CO2 <=> 2 Pyruvate (R00226, EC 2.2.1.6). Catalysed by acetolactate synthase I/II/III large subunit: I6J20_04620; acetolactate synthase I/III small subunit: ilvN (I6J20_04615).
2) (S)-2-Acetolactate <=> 3-Hydroxy-3-methyl-2-oxobutanoic acid (R05071, EC 1.1.1.86). Catalysed by ketol-acid reductoisomerase: ilvC (I6J20_04610).
3) 3-Hydroxy-3-methyl-2-oxobutanoic acid => (R)-2,3-Dihydroxy-3-methylbutanoate. (R)-2,3-Dihydroxy-3-methylbutanoate + NADP+ <=> 3-Hydroxy-3-methyl-2-oxobutanoic acid + NADPH + H+ (R04440, EC 1.1.1.86). Catalysed by ketol-acid reductoisomerase: ilvC.
- Alternative to steps 2-3: (S)-2-Acetolactate => (R)-2,3-Dihydroxy-3-methylbutanoate. (R)-2,3-Dihydroxy-3-methylbutanoate + NADP+ <=> (S)-2-Acetolactate + NADPH + H+ (R04439, EC 1.1.1.86). Catalysed by ketol-acid reductoisomerase: ilvC.
4) (R)-2,3-Dihydroxy-3-methylbutanoate => 3-Methyl-2-oxobutanoic acid. (R)-2,3-Dihydroxy-3-methylbutanoate <=> 3-Methyl-2-oxobutanoic acid + H2O (R04441, EC 4.2.1.9). Catalysed by dihydroxy-acid dehydratase: ilvD (I6J20_04630).
5) 3-Methyl-2-oxobutanoic acid <=> L-Valine. L-Valine + 2-Oxoglutarate <=> 3-Methyl-2-oxobutanoic acid + L-Glutamate (R01214, EC 2.6.1.42). Catalysed by branched-chain amino acid aminotransferase: I6J20_01575.
6) New starting compound: 2-Oxobutanoate => (S)-2-Aceto-2-hydroxybutanoate. Pyruvate + 2-Oxobutanoate <=> (S)-2-Aceto-2-hydroxybutanoate + CO2 (R08648, EC 2.2.1.6). Catalysed by acetolactate synthase I/II/III large subunit: I6J20_04620; acetolactate synthase I/III small subunit: ilvN.
7) (S)-2-Aceto-2-hydroxybutanoate <=> (R)-3-Hydroxy-3-methyl-2-oxopentanoate (R05069, EC 1.1.1.86). Catalysed by ketol-acid reductoisomerase: ilvC.
8) (R)-3-Hydroxy-3-methyl-2-oxopentanoate => (R)-2,3-Dihydroxy-3-methylpentanoate. (R)-2,3-Dihydroxy-3-methylpentanoate + NADP+ <=> (R)-3-Hydroxy-3-methyl-2-oxopentanoate + NADPH + H+ (R05068, EC 1.1.1.86). Catalysed by ketol-acid reductoisomerase: ilvC.
9) (R)-2,3-Dihydroxy-3-methylpentanoate => (S)-3-Methyl-2-oxopentanoic acid. (R)-2,3-Dihydroxy-3-methylpentanoate <=> (S)-3-Methyl-2-oxopentanoic acid + H2O (R05070, EC 4.2.1.9). Catalysed by dihydroxy-acid dehydratase: ilvD.
10) (S)-3-Methyl-2-oxopentanoic acid <=> L-Isoleucine. L-Isoleucine + 2-Oxoglutarate <=> (S)-3-Methyl-2-oxopentanoic acid + L-Glutamate (R02199, EC 2.6.1.42). Catalysed by branched-chain amino acid aminotransferase: I6J20_01575.

Reaction sequence 2:
1) Oxaloacetate + Acetyl-CoA => Citrate. Citrate + CoA <=> Acetyl-CoA + H2O + Oxaloacetate (R00351, EC 2.3.3.1). Catalysed by citrate synthase: I6J20_06080.
2) Citrate => Isocitrate. Citrate <=> cis-Aconitate + H2O (R01325, EC 4.2.1.3). Catalysed by aconitate hydratase: can (I6J20_03515). Then: Isocitrate <=> cis-Aconitate + H2O (R01900, EC 4.2.1.3). Catalysed by aconitate hydratase: can. Alternatively: Citrate <=> Isocitrate (R01324, EC 4.2.1.3). Catalysed by aconitate hydratase: can.
3) Isocitrate => 2-Oxoglutarate. Isocitrate + NADP+ <=> Oxalosuccinate + NADPH + H+ (R01899, EC 1.1.1.42). Catalysed by isocitrate dehydrogenase: I6J20_06890. Then: Oxalosuccinate <=> 2-Oxoglutarate + CO2 (R00268, EC 1.1.1.42). Catalysed by isocitrate dehydrogenase: I6J20_06890. Alternatively: Isocitrate + NADP+ <=> 2-Oxoglutarate + CO2 + NADPH + H+ (R00267, EC 1.1.1.42). Catalysed by isocitrate dehydrogenase: I6J20_06890.

Reaction sequence 3:
1) L-Glutamate => N-Acetyl-L-glutamate. Acetyl-CoA + L-Glutamate <=> CoA + N-Acetyl-L-glutamate (R00259, EC 2.3.1.1). Catalysed by glutamate N-acetyltransferase / amino-acid N-acetyltransferase: argJ (I6J20_02870).
2) N-Acetyl-L-glutamate => N-Acetyl-L-glutamate 5-phosphate. ATP + N-Acetyl-L-glutamate <=> ADP + N-Acetyl-L-glutamate 5-phosphate (R02649, EC 2.7.2.8). Catalysed by acetylglutamate kinase: argB (I6J20_02865).
3) N-Acetyl-L-glutamate 5-phosphate => N-Acetyl-L-glutamate 5-semialdehyde. N-Acetyl-L-glutamate 5-semialdehyde + Orthophosphate + NADP+ <=> N-Acetyl-L-glutamate 5-phosphate + NADPH + H+ (R03443, EC 1.2.1.38). Catalysed by N-acetyl-gamma-glutamyl-phosphate reductase: I6J20_02875.
4) N-Acetyl-L-glutamate 5-semialdehyde => N-Acetylornithine. N-Acetylornithine + 2-Oxoglutarate <=> N-Acetyl-L-glutamate 5-semialdehyde + L-Glutamate (R02283, EC 2.6.1.11). Catalysed by acetylornithine/N-succinyldiaminopimelate aminotransferase: I6J20_02860.
5) N-Acetylornithine => L-Ornithine. N-Acetylornithine + L-Glutamate <=> L-Ornithine + N-Acetyl-L-glutamate (R02282, EC 2.3.1.35). Catalysed by glutamate N-acetyltransferase / amino-acid N-acetyltransferase: argJ.

Reaction sequence 4:
1) 3-Methyl-2-oxobutanoic acid + Acetyl-CoA => alpha-Isopropylmalate. alpha-Isopropylmalate + CoA <=> Acetyl-CoA + 3-Methyl-2-oxobutanoic acid + H2O (R01213, EC 2.3.3.13). Catalysed by 2-isopropylmalate synthase: leuA (I6J20_08340).
2) alpha-Isopropylmalate => (2R,3S)-3-Isopropylmalate. alpha-Isopropylmalate <=> 2-Isopropylmaleate + H2O (R03968, EC 4.2.1.33). Catalysed by 3-isopropylmalate/(R)-2-methylmalate dehydratase large subunit: leuC (I6J20_04410); 3-isopropylmalate/(R)-2-methylmalate dehydratase small subunit: leuD (I6J20_04405). Then: (2R,3S)-3-Isopropylmalate <=> 2-Isopropylmaleate + H2O (R04001, EC 4.2.1.33). Catalysed by 3-isopropylmalate/(R)-2-methylmalate dehydratase large subunit: leuC; 3-isopropylmalate/(R)-2-methylmalate dehydratase small subunit: leuD.
3) (2R,3S)-3-Isopropylmalate => 4-Methyl-2-oxopentanoate. (2R,3S)-3-Isopropylmalate + NAD+ <=> (2S)-2-Isopropyl-3-oxosuccinate + NADH + H+ (R04426, EC 1.1.1.85). Catalysed by 3-isopropylmalate dehydrogenase: I6J20_04575. Then: 4-Methyl-2-oxopentanoate + CO2 <=> (2S)-2-Isopropyl-3-oxosuccinate (R01652). Non-enzymatic.

Reaction sequence 5 (genes listed for only part of it):
1) Pyruvate => (R)-2-Methylmalate. Reaction R07399. No gene is listed for this step.
2) (R)-2-Methylmalate => 2-Methylmaleate. (R)-2-Methylmalate <=> 2-Methylmaleate + H2O (R03896, EC 4.2.1.35). Catalysed by 3-isopropylmalate/(R)-2-methylmalate dehydratase large subunit: leuC; 3-isopropylmalate/(R)-2-methylmalate dehydratase small subunit: leuD.
3) 2-Methylmaleate => D-erythro-3-Methylmalate. 2-Methylmaleate + H2O <=> D-erythro-3-Methylmalate (R03898, EC 4.2.1.35). Catalysed by 3-isopropylmalate/(R)-2-methylmalate dehydratase large subunit: leuC; 3-isopropylmalate/(R)-2-methylmalate dehydratase small subunit: leuD.
4) D-erythro-3-Methylmalate => 2-Oxobutanoate. 2-Oxobutanoate + CO2 + NADH + H+ <=> D-erythro-3-Methylmalate + NAD+ (R00994, EC 1.1.1.85). Catalysed by 3-isopropylmalate dehydrogenase: I6J20_04575.

Further reactions:
- L-Aspartate => 4-Phospho-L-aspartate. ATP + L-Aspartate <=> ADP + 4-Phospho-L-aspartate (R00480, EC 2.7.2.4). Catalysed by aspartate kinase: I6J20_08325.
- 4-Phospho-L-aspartate => L-Aspartate 4-semialdehyde. L-Aspartate 4-semialdehyde + Orthophosphate + NADP+ <=> 4-Phospho-L-aspartate + NADPH + H+ (R02291, EC 1.2.1.11). Catalysed by aspartate-semialdehyde dehydrogenase: I6J20_08300.
- 2-Oxoglutarate <=> L-Glutamate. L-Alanine + 2-Oxoglutarate <=> Pyruvate + L-Glutamate (R00258, EC 2.6.1.2). Catalysed by alanine-synthesizing transaminase: I6J20_11270.
- 2-Oxoglutarate => Succinyl-CoA. 2-Oxoglutarate + CoA + NAD+ <=> Succinyl-CoA + CO2 + NADH + H+ (R08549, EC 1.2.1.105). Catalysed by dihydrolipoyl dehydrogenase: lpdA (I6J20_07975); multifunctional 2-oxoglutarate metabolism enzyme: I6J20_05250.
- 2-Oxoadipate => Glutaryl-CoA. 2-Oxoadipate + CoA + NAD+ <=> Glutaryl-CoA + CO2 + NADH + H+ (R01933, EC 1.2.1.-). Catalysed by dihydrolipoyl dehydrogenase: lpdA.
- Pyruvate => Acetyl-CoA. Pyruvate + CoA + NAD+ <=> Acetyl-CoA + CO2 + NADH + H+ (R00209, EC 1.2.1.104). Catalysed by pyruvate dehydrogenase E1 component: aceE (I6J20_01295); dihydrolipoyl dehydrogenase: lpdA; pyruvate dehydrogenase E2 component (dihydrolipoyllysine-residue acetyltransferase): sucB (I6J20_01560).
- (S)-2-Acetolactate => (R)-Acetoin. (S)-2-Acetolactate <=> (R)-Acetoin + CO2 (R02948, EC 4.1.1.5). Catalysed by acetolactate decarboxylase: budA (I6J20_06880).
- 3-Methyl-2-oxobutanoic acid => 2-Methylpropanoyl-CoA. 3-Methyl-2-oxobutanoic acid + CoA + NAD+ <=> 2-Methylpropanoyl-CoA + CO2 + NADH + H+ (R01210, EC 1.2.1.25). Catalysed by dihydrolipoyl dehydrogenase: lpdA.
- 2-Oxobutanoate <=> (S)-2-Aminobutanoate. (S)-2-Aminobutanoate + 2-Oxoglutarate <=> 2-Oxobutanoate + L-Glutamate (R10991, EC 2.6.1.42). Catalysed by branched-chain amino acid aminotransferase: I6J20_01575.
- (S)-3-Methyl-2-oxopentanoic acid => (S)-2-Methylbutanoyl-CoA. (S)-3-Methyl-2-oxopentanoic acid + CoA + NAD+ <=> (S)-2-Methylbutanoyl-CoA + CO2 + NADH + H+ (R03171, EC 1.2.1.25). Catalysed by dihydrolipoyl dehydrogenase: lpdA.
- alpha-Isopropylmalate => (2R,3S)-3-Isopropylmalate. (2R,3S)-3-Isopropylmalate <=> alpha-Isopropylmalate (R10170, EC 4.2.1.33). Catalysed by 3-isopropylmalate/(R)-2-methylmalate dehydratase large subunit: leuC; 3-isopropylmalate/(R)-2-methylmalate dehydratase small subunit: leuD.
- (2R,3S)-3-Isopropylmalate => 4-Methyl-2-oxopentanoate. (2R,3S)-3-Isopropylmalate + NAD+ <=> 4-Methyl-2-oxopentanoate + CO2 + NADH + H+ (R10052, EC 1.1.1.85). Catalysed by 3-isopropylmalate dehydrogenase: I6J20_04575.
- 4-Methyl-2-oxopentanoate <=> L-Leucine. L-Leucine + 2-Oxoglutarate <=> 4-Methyl-2-oxopentanoate + L-Glutamate (R01090, EC 2.6.1.42). Catalysed by branched-chain amino acid aminotransferase: I6J20_01575.
- 4-Methyl-2-oxopentanoate => 3-Methylbutanoyl-CoA. 4-Methyl-2-oxopentanoate + CoA + NAD+ <=> 3-Methylbutanoyl-CoA + CO2 + NADH + H+ (R01651, EC 1.2.1.25). Catalysed by dihydrolipoyl dehydrogenase: lpdA.
- 2-(2'-Methylthio)ethylmalic acid <=> 3-(2'-Methylthio)ethylmalic acid (R08620, EC 4.2.1.170). Catalysed by 3-isopropylmalate/(R)-2-methylmalate dehydratase large subunit: leuC.
- Links 2-Oxo-5-methylthiopentanoic acid and Homomethionine. 2-Oxo-5-methylthiopentanoic acid + L-Amino acid <=> Homomethionine + 2-Oxo acid (R08622, EC 2.6.1.-). Catalysed by branched-chain amino acid aminotransferase: I6J20_01575.
- 2-(3'-Methylthio)propylmalic acid <=> 3-(3'-Methylthio)propylmalic acid (R08624, EC 4.2.1.170). Catalysed by 3-isopropylmalate/(R)-2-methylmalate dehydratase large subunit: leuC.
- Links 2-Oxo-6-methylthiohexanoic acid and Dihomomethionine. 2-Oxo-6-methylthiohexanoic acid + L-Amino acid <=> Dihomomethionine + 2-Oxo acid (R08626, EC 2.6.1.-). Catalysed by branched-chain amino acid aminotransferase: I6J20_01575.
- 2-(4'-Methylthio)butylmalic acid <=> 3-(4'-Methylthio)butylmalic acid (R08628, EC 4.2.1.170). Catalysed by 3-isopropylmalate/(R)-2-methylmalate dehydratase large subunit: leuC.
- 2-(5'-Methylthio)pentylmalic acid <=> 3-(5'-Methylthio)pentylmalic acid (R08634, EC 4.2.1.170). Catalysed by 3-isopropylmalate/(R)-2-methylmalate dehydratase large subunit: leuC.
- 2-(6'-Methylthio)hexylmalic acid <=> 3-(6'-Methylthio)hexylmalic acid (R08641, EC 4.2.1.170). Catalysed by 3-isopropylmalate/(R)-2-methylmalate dehydratase large subunit: leuC.
- 2-(7'-Methylthio)heptylmalic acid <=> 3-(7'-Methylthio)heptylmalic acid (R08645, EC 4.2.1.170). Catalysed by 3-isopropylmalate/(R)-2-methylmalate dehydratase large subunit: leuC.

This pathway is 2-Oxocarboxylic acid metabolism - Corynebacterium glucuronolyticum.
KEGG pathway cglu01210
Class: Pathway map

Modules complete in this genome:
- Valine/isoleucine biosynthesis, pyruvate => valine / 2-oxobutanoate => isoleucine (M00019)
- Ornithine biosynthesis, glutamate => ornithine (M00028)
- Citrate cycle, first carbon oxidation, oxaloacetate => 2-oxoglutarate (M00010)
- Citrate cycle, second carbon oxidation, 2-oxoglutarate => oxaloacetate (M00011)
- Leucine biosynthesis, 2-oxoisovalerate => 2-oxoisocaproate (M00432)
- Pyruvate oxidation, pyruvate => acetyl-CoA (M00307)
